Vitamin B12 and protoheme metabolism in an organism or community that the file does not name
Subsystem of Acacae.tcds.top4.gramPosN.cim8.manual (NoraBeier/cAAMsGEMs_of_SIHUMIx), a genome-scale metabolic model of an organism or community that the file does not name. It holds 3 reactions and 1 gene.
The model file names no subsystems; reactions are grouped by the subsystem or pathway that their identifiers have in BiGG, VMH, KEGG or MetaCyc, so a group may be only a fragment of its pathway.

1. GDOCBIK
   Adenosyl cobinamide + GTP <=> Adenosyl cobinamide phosphate + GDP + H+  (cytosol)

2. SAMU3
   S-Adenosyl-L-methionine + 7 H+ + Uroporphyrinogen III => S-Adenosyl-L-homocysteine + Precorrin-1  (cytosol)
   Genes: lcl_CP036345_1_prot_QMW71368_1_1725

3. ALMPC
   S-Adenosyl-L-methionine + Precorrin-1 => S-Adenosyl-L-homocysteine + Dihydrosirohydrochlorin + 8 H+  (cytosol)
   Genes: lcl_CP036345_1_prot_QMW71368_1_1725